One subsystem of Gut microbiome atlas model msp_0936c, a genome-scale metabolic model of Helicobacter winghamensis (metagenomic species pangenome msp_0936c): 13 reactions.
The model file names no subsystems; reactions are grouped by the subsystem or pathway that their identifiers have in BiGG, VMH, KEGG or MetaCyc, so a group may be only a fragment of its pathway.

1. GTP 7,8-8,9-dihydrolase, EC 3.5.4.16
   H2O + GTP => Formamidopyrimidine nucleoside triphosphate  (cytosol)

2. Formamidopyrimidine nucleoside triphosphate 7,8-8,9-dihydrolase, EC 3.5.4.16
   H2O + Formamidopyrimidine nucleoside triphosphate <=> Formate + H+ + 2,5-Diaminopyrimidine nucleoside triphosphate  (cytosol)

3. GTP 7,8-8,9-dihydrolase, EC 3.5.4.16, 6.-.-.-
   2,5-Diaminopyrimidine nucleoside triphosphate <=> 2,5-Diamino-6-(5'-triphosphoryl-3',4'-trihydroxy-2'-oxopentyl)- amino-4-oxopyrimidine  (cytosol)

4. 2-Amino-4-hydroxy-6-(erythro-1,2,3-trihydroxypropyl), EC 3.5.4.16
   2,5-Diamino-6-(5'-triphosphoryl-3',4'-trihydroxy-2'-oxopentyl)- amino-4-oxopyrimidine => H2O + 7,8-Dihydroneopterin 3'-triphosphate  (cytosol)

5. 2-Amino-4-hydroxy-6-(erythro-1,2,3-trihydroxypropyl), EC 3.1.3.1
   3 H2O + 7,8-Dihydroneopterin 3'-triphosphate => 3 Phosphate + 3 H+ + Dihydroneopterin  (cytosol)

6. 2-Amino-4-hydroxy-6-(D-erythro-1,2,3-trihydroxypropyl)-7,8-, EC 4.1.2.25
   Dihydroneopterin <=> Glycolaldehyde + 6-hydroxymethyl dihydropterin  (cytosol)

7. 2-Amino-4-hydroxy-6-hydroxymethyl-7,8-dihydropteridine:4-, EC 2.5.1.15
   ABEE + 6-hydroxymethyl dihydropterin => H2O + Dihydropteroate  (cytosol)

8. 7,8-dihydropteroate:L-glutamate ligase (ADP-forming), EC 6.3.2.12, 6.3.2.17
   ATP + L-Glutamate + Dihydropteroate => ADP + Phosphate + H+ + Dihydrofolate  (cytosol)

9. ATP:2-amino-4-hydroxy-6-hydroxymethyl-7,8-dihydropteridine, EC 2.7.6.3
   ATP + 6-hydroxymethyl dihydropterin => AMP + 2-Amino-4-hydroxy-6-hydroxymethyl-7-8-dihydropteridinediphosphate  (cytosol)

10. 2-Amino-4-hydroxy-6-hydroxymethyl-7,8-dihydropteridine-, EC 2.5.1.15
   ABEE + 2-Amino-4-hydroxy-6-hydroxymethyl-7-8-dihydropteridinediphosphate => PPi + Dihydropteroate  (cytosol)

11. Tetrahydrofolate:L-glutamate gamma-ligase (ADP-forming), EC 6.3.2.17
   ATP + L-Glutamate + Tetrahydrofolate => ADP + Phosphate + H+ + THF-L-glutamate  (cytosol)

12. NADH:6,7-dihydropteridine oxidoreductase, EC 1.5.1.34
   NADH + H+ + Dihydrobiopterin => NAD + Tetrahydrobiopterin  (cytosol)

13. NADPH:6,7-dihydropteridine oxidoreductase, EC 1.5.1.34
   NADPH + H+ + Dihydrobiopterin => NADP + Tetrahydrobiopterin  (cytosol)

Subsystem: Folate biosynthesis